# Terpenoid backbone biosynthesis - Cupriavidus necator H16
KEGG pathway reh00900
Organism: Cupriavidus necator H16 (Prokaryotes > Bacteria > Betaproteobacteria > Cupriavidus)
Genes are placed on KEGG's reference pathway by orthology. The organism may not use every step.
Class: Metabolism > Metabolism of terpenoids and polyketides

Terpenoids, also known as isoprenoids, are a large class of natural products consisting of isoprene (C5) units. There are two biosynthetic pathways, the mevalonate pathway and the non-mevalonate pathway or the MEP/DOXP pathway, for the terpenoid building blocks: isopentenyl diphosphate (IPP) and dimethylallyl diphosphate (DMAPP). The action of prenyltransferases then generates higher-order building blocks: geranyl diphosphate (GPP), farsenyl diphosphate (FPP), and geranylgeranyl diphosphate (GGPP), which are the precursors of monoterpenoids (C10), sesquiterpenoids (C15), and diterpenoids (C20), respectively. Condensation of these building blocks gives rise to the precursors of sterols (C30) and carotenoids (C40). The MEP/DOXP pathway is absent in higher animals and fungi, but in green plants the MEP/DOXP and mevalonate pathways co-exist in separate cellular compartments. The MEP/DOXP pathway, operating in the plastids, is responsible for the formation of essential oil monoterpenes and linalyl acetate, some sesquiterpenes, diterpenes, and carotenoids and phytol. The mevalonate pathway, operating in the cytosol, gives rise to triterpenes, sterols, and most sesquiterpenes.

## C5 isoprenoid biosynthesis, non-mevalonate pathway (module M00096, partly present)
(1) D-Glyceraldehyde 3-phosphate + Pyruvate <=> 1-Deoxy-D-xylulose 5-phosphate. Pyruvate + D-Glyceraldehyde 3-phosphate <=> 1-Deoxy-D-xylulose 5-phosphate + CO2 (R05636, EC 2.2.1.7). Catalysed by 1-deoxy-D-xylulose-5-phosphate synthase: dxs (H16_A2732).
(2) 1-Deoxy-D-xylulose 5-phosphate => 2-C-Methyl-D-erythritol 4-phosphate. 2-C-Methyl-D-erythritol 4-phosphate + NADP+ <=> 1-Deoxy-D-xylulose 5-phosphate + NADPH + H+ (R05688, EC 1.1.1.267). Catalysed by 1-deoxy-D-xylulose-5-phosphate reductoisomerase: dxp (H16_A2049).
(3) 2-C-Methyl-D-erythritol 4-phosphate => 4-(Cytidine 5'-diphospho)-2-C-methyl-D-erythritol. 2-C-Methyl-D-erythritol 4-phosphate + CTP <=> 4-(Cytidine 5'-diphospho)-2-C-methyl-D-erythritol + Diphosphate (R05633, EC 2.7.7.60). Catalysed by 2-C-methyl-D-erythritol 4-phosphate cytidylyltransferase: h16_A1456 (H16_A1456).
(4) 4-(Cytidine 5'-diphospho)-2-C-methyl-D-erythritol => 2-Phospho-4-(cytidine 5'-diphospho)-2-C-methyl-D-erythritol. 4-(Cytidine 5'-diphospho)-2-C-methyl-D-erythritol + ATP <=> 2-Phospho-4-(cytidine 5'-diphospho)-2-C-methyl-D-erythritol + ADP (R05634, EC 2.7.1.148). Catalysed by 4-diphosphocytidyl-2-C-methyl-D-erythritol kinase: h16_A0374 (H16_A0374).
(5) 2-Phospho-4-(cytidine 5'-diphospho)-2-C-methyl-D-erythritol => 2-C-Methyl-D-erythritol 2,4-cyclodiphosphate. 2-Phospho-4-(cytidine 5'-diphospho)-2-C-methyl-D-erythritol <=> 2-C-Methyl-D-erythritol 2,4-cyclodiphosphate + CMP (R05637, EC 4.6.1.12). Catalysed by 2-C-methyl-D-erythritol 2,4-cyclodiphosphate synthase: h16_A1457 (H16_A1457).
(6) 2-C-Methyl-D-erythritol 2,4-cyclodiphosphate => 1-Hydroxy-2-methyl-2-butenyl 4-diphosphate. 2-C-Methyl-D-erythritol 2,4-cyclodiphosphate + 2 Reduced ferredoxin <=> 1-Hydroxy-2-methyl-2-butenyl 4-diphosphate + H2O + 2 Oxidized ferredoxin (R08689, EC 1.17.7.1). Catalysed by (E)-4-hydroxy-3-methylbut-2-enyl-diphosphate synthase: ispG (H16_A2364). Alternatively: 1-Hydroxy-2-methyl-2-butenyl 4-diphosphate + H2O + Oxidized flavodoxin <=> 2-C-Methyl-D-erythritol 2,4-cyclodiphosphate + Reduced flavodoxin (R10859, EC 1.17.7.3). Catalysed by (E)-4-hydroxy-3-methylbut-2-enyl-diphosphate synthase: ispG.
(7) 1-Hydroxy-2-methyl-2-butenyl 4-diphosphate => Isopentenyl diphosphate. 1-Hydroxy-2-methyl-2-butenyl 4-diphosphate + 2 Reduced ferredoxin + 2 H+ <=> Isopentenyl diphosphate + 2 Oxidized ferredoxin + H2O (R05884, EC 1.17.7.4). Catalysed by 4-hydroxy-3-methylbut-2-en-1-yl diphosphate reductase: h16_A3031 (H16_A3031), h16_B2169 (H16_B2169).
(8) Isopentenyl diphosphate <=> Dimethylallyl diphosphate. Reaction R01123. No gene is listed for this step.

## C10-C20 isoprenoid biosynthesis, bacteria (module M00364, partly present)
(1) Dimethylallyl diphosphate + Isopentenyl diphosphate => Geranyl diphosphate. Dimethylallyl diphosphate + Isopentenyl diphosphate <=> Diphosphate + Geranyl diphosphate (R01658, EC 2.5.1.1). Catalysed by farnesyl diphosphate synthase: ispA (H16_A2733).
(2) Geranyl diphosphate + Isopentenyl diphosphate => trans,trans-Farnesyl diphosphate. Geranyl diphosphate + Isopentenyl diphosphate <=> Diphosphate + trans,trans-Farnesyl diphosphate (R02003, EC 2.5.1.10). Catalysed by farnesyl diphosphate synthase: ispA.
(3) trans,trans-Farnesyl diphosphate + Isopentenyl diphosphate => Geranylgeranyl diphosphate. Reaction R02061. No gene is listed for this step.

## Further reactions
Acetyl-CoA <=> Acetoacetyl-CoA. 2 Acetyl-CoA <=> CoA + Acetoacetyl-CoA (R00238, EC 2.3.1.16, 2.3.1.9). Catalysed by acetyl-CoA C-acetyltransferase: h16_A0170 (H16_A0170), h16_A0867 (H16_A0867), h16_A0868 (H16_A0868), h16_A0872 (H16_A0872), h16_A1297 (H16_A1297), phaA (H16_A1438), bktB (H16_A1445), h16_A1528 (H16_A1528), h16_A1713 (H16_A1713), h16_A1720 (H16_A1720), h16_A1887 (H16_A1887), h16_A2148 (H16_A2148), h16_B0380 (H16_B0380), h16_B0381 (H16_B0381), h16_B0406 (H16_B0406), h16_B0662 (H16_B0662), h16_B0668 (H16_B0668), h16_B0759 (H16_B0759), h16_B1369 (H16_B1369), h16_B1771 (H16_B1771).
trans-Anhydromevalonate 5-phosphate => Isopentenyl phosphate. trans-Anhydromevalonate 5-phosphate <=> Isopentenyl phosphate + CO2 (R12895, EC 4.1.1.126). Catalysed by flavin prenyltransferase: ubiX1 (H16_A3344).
1-Hydroxy-2-methyl-2-butenyl 4-diphosphate => Dimethylallyl diphosphate. Dimethylallyl diphosphate + 2 Oxidized ferredoxin + H2O <=> 1-Hydroxy-2-methyl-2-butenyl 4-diphosphate + 2 Reduced ferredoxin + 2 H+ (R08210, EC 1.17.7.4). Catalysed by 4-hydroxy-3-methylbut-2-en-1-yl diphosphate reductase: h16_A3031, h16_B2169.
trans,trans-Farnesyl diphosphate => di-trans,poly-cis-Undecaprenyl diphosphate. trans,trans-Farnesyl diphosphate + 8 Isopentenyl diphosphate <=> di-trans,poly-cis-Undecaprenyl diphosphate + 8 Diphosphate (R06447, EC 2.5.1.31). Catalysed by undecaprenyl diphosphate synthase: uppS (H16_A2051).
trans,trans-Farnesyl diphosphate => all-trans-Octaprenyl diphosphate. trans,trans-Farnesyl diphosphate + 5 Isopentenyl diphosphate <=> all-trans-Octaprenyl diphosphate + 5 Diphosphate (R09248, EC 2.5.1.90). Catalysed by octaprenyl-diphosphate synthase: grcC (H16_A3253).
S-Farnesyl protein => Protein C-terminal S-farnesyl-L-cysteine. S-Farnesyl protein + H2O <=> Protein C-terminal S-farnesyl-L-cysteine + Peptide (R09845, EC 3.4.24.84). Catalysed by STE24 endopeptidase: h16_A2710 (H16_A2710).
